One subsystem of AGORA2 Helicobacter pylori Hp P 11, a genome-scale metabolic model of Helicobacter pylori Hp P 11, version 2.01: 13 reactions and 12 genes.
Reactions are grouped by the subsystem they have in other AGORA2 strains.

1. 3-Mercaptopyruvate Sulfurtransferase, EC 2.8.1.2
   hydrogen cyanide + 3-mercaptopyruvate → H+ + Pyruvate + thiocyanate  (cytoplasm)
   Genes: WP_000376791.1 or AYS06_RS03655 or WP_001155633.1

2. L-methionine-S-oxide reductase, reversible, EC 1.8.4.13, 1.8.4.14
   L-Methionine Sulfoxide + Reduced thioredoxin ⇌ H2O + L-methionine + Oxidized thioredoxin  (cytoplasm)
   Genes: AYS06_RS01340

3. Methionine Adenosyltransferase, EC 2.5.1.6
   ATP + H2O + L-methionine → S-Adenosyl-L-methionine + phosphate + Diphosphate  (cytoplasm)
   Genes: AYS06_RS01175

4. S-adenosyl-L-methionine:S-adenosyl-L-methionine 3-amino-3-carboxypropyltransferase
   3 S-Adenosyl-L-methionine ⇌ 3 5-Methylthioadenosine + 4 H+ + Nicotianamine  (cytoplasm)
   Genes: WP_000604002.1

5. cysteine synthase (Thiosulfate), EC 2.5.1.47
   O-Acetyl-L-serine + Reduced thioredoxin + thiosulfate(2-) ⇌ Acetate + L-cysteine + H+ + Sulfite + Oxidized thioredoxin  (cytoplasm)
   Genes: WP_000604002.1

6. Cysteine Desulfhydrase, EC 4.4.1.1
   L-cysteine + H2O → Hydrogen sulfide + Ammonium + Pyruvate  (cytoplasm)
   Genes: AYS06_RS00675 or WP_001242848.1

7. cysteine synthase, EC 2.5.1.47
   O-Acetyl-L-serine + Hydrogen sulfide → Acetate + L-cysteine + H+  (cytoplasm)
   Genes: 992078.3.139_8.peg

8. 3-Mercaptopyruvate:Cyanide Sulfurtransferase, EC 2.8.1.2
   3-mercaptopyruvate + Sulfite → Pyruvate + thiosulfate(2-)  (cytoplasm)
   Genes: WP_001155633.1 or WP_000376791.1 or AYS06_RS03655

9. S-ribosylhomocysteine cleavage enzyme, EC 4.4.1.21
   S-Ribosyl-L-homocysteine → 4,5-dihydroxy-2,3-pentanedione + L-homocysteine  (cytoplasm)
   Genes: AYS06_RS00670

10. Cystathionine Beta-Synthase, EC 4.2.1.22
   L-homocysteine + L-serine → L-cystathionine + H2O  (cytoplasm)
   Genes: 992078.3.139_8.peg

11. Cystathionine G-Lyase, EC 4.4.1.1
   L-cystathionine + H2O → 2-Oxobutanoate + L-cysteine + Ammonium  (cytoplasm)
   Genes: AYS06_RS00675

12. Serine acetyltransferase (EC 2.3.1.30)
   Acetyl-CoA + L-serine → O-Acetyl-L-serine + CoA  (cytoplasm)
   Genes: 992078.3.709_1.peg

13. L-Serine Ammonia-Lyase Ec:4.3.1.17
   L-serine → Ammonium + Pyruvate  (cytoplasm)
   Genes: AYS06_RS00790 and AYS06_RS00790

Genes: WP_000604002.1, AYS06_RS00675, WP_001242848.1, 992078.3.139_8.peg, WP_001155633.1, WP_000376791.1, AYS06_RS03655, AYS06_RS01175, AYS06_RS01340, AYS06_RS00670, 992078.3.709_1.peg, AYS06_RS00790

Subsystem: Methionine and cysteine metabolism